Organism: Bos taurus
Category: Metabolite Pathway / Metabolic
Propagated by homology from SMP0017606

Reactions among these elements:
1. Dihydroxyacetone phosphate + NADH => Glycerol 3-phosphate + NAD; enzyme: Glycerol-3-phosphate dehydrogenase [NAD(+)], cytoplasmic (GPD1)
2. Pentadecanoyl-CoA + Glycerol 3-phosphate => Coenzyme A + LysoPA(15:0/0:0); enzyme: Glycerol-3-phosphate acyltransferase (GNPAT), glycerol-3-phosphate acyltransferase
3. LysoPA(15:0/0:0) + Docosahexaenoyl-CoA => Coenzyme A + PA(15:0/22:6(4Z,7Z,10Z,13Z,16Z,19Z)); enzyme: 1-Acyl-sn-glycerol-3-phosphate acyltransferase (AGPAT1)
4. PA(15:0/22:6(4Z,7Z,10Z,13Z,16Z,19Z)) + Water => DG(15:0/22:6(4Z,7Z,10Z,13Z,16Z,19Z)/0:0) + Phosphate; enzyme: Phosphatidate phosphatase
5. DG(15:0/22:6(4Z,7Z,10Z,13Z,16Z,19Z)/0:0) + Adrenoyl-CoA => TG(15:0/22:6(4Z,7Z,10Z,13Z,16Z,19Z)/22:4(7Z,10Z,13Z,16Z)) + Coenzyme A; enzyme: Diacylglycerol O-acyltransferase

Proteins:
Glycerol-3-phosphate dehydrogenase [NAD(+)], cytoplasmic (GPD1, Q5EA88)

Metabolites:
Adrenoyl-CoA; Coenzyme A; DG(15:0/22:6(4Z,7Z,10Z,13Z,16Z,19Z)/0:0); Dihydroxyacetone phosphate; Docosahexaenoyl-CoA; Glycerol 3-phosphate; Hydrogen Ion; LysoPA(15:0/0:0); NAD; NADH; PA(15:0/22:6(4Z,7Z,10Z,13Z,16Z,19Z)); Pentadecanoyl-CoA; Phosphate; TG(15:0/22:6(4Z,7Z,10Z,13Z,16Z,19Z)/22:4(7Z,10Z,13Z,16Z)); Water

Description:
A triglyceride (TG, triacylglycerol, TAG, or triacylglyceride) is an ester derived from glycerol and three fatty acids. Triglycerides are the main constituents of body fat in humans and other animals, as well as vegetable fat. They are also present in the blood to enable the bidirectional transference of adipose fat and blood glucose from the liver, and are a major component of human skin oils. (Wikipedia) De novo biosynthesis of triglycerides is also known as the phosphatidic acid pathway, and it is mainly associated with the liver and adipose tissue. All membrane-localized enzymes are coloured dark green in the image. First, dihydroxyacetone phosphate (or glycerone phosphate) from glycolysis is used by the cytosolic enzyme glycerol-3-phosphate dehydrogenase [NAD(+)] to synthesize sn-glycerol 3-phosphate. Second, the mitochondrial outer membrane enzyme glycerol-3-phosphate acyltransferase esterifies an acyl-group to the sn-1 position of sn-glycerol 3-phosphate to form 1-acyl-sn-glycerol 3-phosphate (lysophosphatidic acid or LPA). The next three steps are localized to the endoplasmic reticulum membrane. The enzyme 1-acyl-sn-glycerol-3-phosphate acyltransferase converts LPA into phosphatidic acid (1,2-diacyl-sn-glycerol 3-phosphate) by esterifying an acyl-group to the sn-2 position of the glycerol backbone. Next, magnesium-dependent phosphatidate phosphatase catalyzes the conversion of phosphatidic acid into diacylglycerol. Last, the enzyme diacylglycerol O-acyltransferase synthesizes triacylglycerol from diacylglycerol and a fatty acyl-CoA.

References:
PMID 16305752, PMID 16276094, PMID 11860120, PMID 19393038, PMID 11827942, PMID 12077321

Pathway: De Novo Triacylglycerol Biosynthesis TG(15:0/22:6(4Z,7Z,10Z,13Z,16Z,19Z)/22:4(7Z,10Z,13Z,16Z)) (SMP0151784, PW153453)